Cardiolipin Biosynthesis CL(a-13:0/17:0/23:0/24:0) (SMP0224297)

Organism: Homo sapiens
Category: Metabolite Pathway / Metabolic

Description:
Cardiolipin (CL) is an important component of the inner mitochondrial membrane where it constitutes about 20% of the total lipid composition. It is essential for the optimal function of numerous enzymes that are involved in mitochondrial energy metabolism (Wikipedia). Cardiolipin biosynthesis occurs mainly in the mitochondria, but there also exists an alternative synthesis route for CDP-diacylglycerol that takes place in the endoplasmic reticulum. This second route may supplement this pathway. All membrane-localized enzymes are coloured dark green in the image. First, dihydroxyacetone phosphate (or glycerone phosphate) from glycolysis is used by the cytosolic enzyme glycerol-3-phosphate dehydrogenase [NAD(+)] to synthesize sn-glycerol 3-phosphate. Second, the mitochondrial outer membrane enzyme glycerol-3-phosphate acyltransferase esterifies an acyl-group to the sn-1 position of sn-glycerol 3-phosphate to form 1-acyl-sn-glycerol 3-phosphate (lysophosphatidic acid or LPA). Third, the enzyme 1-acyl-sn-glycerol-3-phosphate acyltransferase converts LPA into phosphatidic acid (PA or 1,2-diacyl-sn-glycerol 3-phosphate) by esterifying an acyl-group to the sn-2 position of the glycerol backbone. PA is then transferred to the inner mitochondrial membrane to continue cardiolipin synthesis. Fourth, magnesium-dependent phosphatidate cytidylyltransferase catalyzes the conversion of PA into CDP-diacylglycerol. Fifth, CDP-diacylglycerol--glycerol-3-phosphate 3-phosphatidyltransferase synthesizes phosphatidylglycerophosphate (PGP). Sixth, phosphatidylglycerophosphatase and protein-tyrosine phosphatase dephosphorylates PGP to form phosphatidylglycerol (PG). Last, cardiolipin synthase catalyzes the synthesis of cardiolipin by transferring a phosphatidyl group from a second CDP-diacylglycerol to PG. It requires a divalent metal cation cofactor.

References:
PMID 16678169, PMID 21173190, PMID 22409430, PMID 18238778, PMID 16460752, PMID 24549054, PMID 7772607, PMID 14702039, PMID 17974005